AGORA2 Lachnobacterium bovis NK4B19: Tryptophan metabolism
Organism: Lachnobacterium bovis NK4B19
9 reactions and 6 genes.
Reactions are grouped by the subsystem they have in other AGORA2 strains.

1. Acetyl Coenzyme A C-Acetyltransferase (ACACT1r), EC 2.3.1.9
   2 Acetyl-CoA <-> Acetoacetyl-CoA + Coenzyme A  (cytoplasm)
   Genes: G620_RS0103165 or G620_RS0103165

2. anthranilate synthase (ANS), EC 4.1.3.27
   chorismate + L-glutamine -> anthranilate + L-glutamate + proton + Pyruvate  (cytoplasm)
   Genes: unknown gene and G620_RS0101555

3. anthranilate phosphoribosyltransferase (ANPRT), EC 2.4.2.18
   anthranilate + 5-Phospho-alpha-D-ribose 1-diphosphate -> Diphosphate + N-(5-Phospho-D-ribosyl)anthranilate  (cytoplasm)
   Genes: G620_RS0106875

4. phosphoribosylanthranilate isomerase (PRAI), EC 5.3.1.24
   N-(5-Phospho-D-ribosyl)anthranilate <-> 1-(2-Carboxyphenylamino)-1-deoxy-D-ribulose 5-phosphate  (cytoplasm)

5. indole-3-glycerol-phosphate synthase (IGPS), EC 4.1.1.48
   1-(2-Carboxyphenylamino)-1-deoxy-D-ribulose 5-phosphate + proton -> C-(3-Indolyl)-glycerol 3-phosphate + Carbon dioxide + Water  (cytoplasm)
   Genes: G620_RS0106860

6. tryptophan synthase (indoleglycerol phosphate) (TRPS1), EC 4.2.1.20
   C-(3-Indolyl)-glycerol 3-phosphate + L-serine -> Glyceraldehyde 3-phosphate + Water + L-tryptophan  (cytoplasm)
   Genes: G620_RS0106870 and G620_RS14205

7. (1S,2R)-1-C-(indol-3-yl)glycerol 3-phosphate (TRPS3r), EC 4.2.1.20
   C-(3-Indolyl)-glycerol 3-phosphate <-> Glyceraldehyde 3-phosphate + Indole  (cytoplasm)
   Genes: G620_RS14205 and G620_RS0106870

8. tryptophan synthase (indole) (TRPS2), EC 4.2.1.122, 4.2.1.20
   Indole + L-serine -> Water + L-tryptophan  (cytoplasm)
   Genes: G620_RS14205 and G620_RS0106870

9. anthranilate synthase 2 (ANS2), EC 4.1.3.27
   chorismate + Ammonium -> anthranilate + Water + proton + Pyruvate  (cytoplasm)
   Genes: G620_RS0101555 and unknown gene